Leaf299 (apachecolab/GEM-Generation-Pipeline): Arginine and proline metabolism
Organism: an organism or community that the file does not name
13 reactions and 6 genes.

reaction | equation | compartment | EC | gene rule | PMID
ADMDC: Adenosylmethionine decarboxylase | S-Adenosyl-L-methionine + H+ => S-Adenosylmethioninamine + CO_2 | cytosol | 4.1.1.50 | - | -
MTRI: 5-methylthioribose-1-phosphate isomerase | 5-Methylthio-5-deoxy-D-ribose 1-phosphate <=> 5-Methylthio-5-deoxy-D-ribulose 1-phosphate | cytosol | 5.3.1.23 | - | -
MDRPD: 5-Methylthio-5-deoxy-D-ribulose 1-phosphate dehydratase | 5-Methylthio-5-deoxy-D-ribulose 1-phosphate => 2,3-diketo-5-methylthio-1-phosphopentane + H_2O | cytosol | 4.2.1.109 | - | -
4HGLSD | L 4 Hydroxyglutamate semialdehyde + H_2O + Nicotinamide adenine dinucleotide <=> L erythro 4 Hydroxyglutamate + 2 H+ + Nicotinamide adenine dinucleotide - reduced | cytosol | 1.2.1.88 | WP_055786095.1 | -
EHGLAT: L erythro 4 Hydroxyglutamate2 oxoglutarate aminotransferase | 2-Oxoglutarate + L erythro 4 Hydroxyglutamate => 4 Hydroxy 2 oxoglutarate + L-Glutamate | cytosol | 2.6.1.23 | WP_055790611.1 | -
APRTO2: N acetylputrescine oxygen oxireductase  deaminating | N Acetylputrescine + H_2O + O_2 => Hydrogen peroxide + N4 Acetylaminobutanal + Ammonium | cytosol | 1.4.3.4 | WP_055786210.1 | -
NABTNO: N4 AcetylaminobutanalNAD oxidoreductase | H_2O + N4 Acetylaminobutanal + Nicotinamide adenine dinucleotide => 4 Acetamidobutanoate + 2 H+ + Nicotinamide adenine dinucleotide - reduced | cytosol | 1.2.1.3 | WP_055790108.1 | -
PHCD: L-1-pyrroline-3-hydroxy-5-carboxylate dehydrogenase | L 1 Pyrroline 3 hydroxy 5 carboxylate + 2 H_2O + Nicotinamide adenine dinucleotide => L erythro 4 Hydroxyglutamate + H+ + Nicotinamide adenine dinucleotide - reduced | cytosol | 1.2.1.88, 1.5.1.12 | WP_055786095.1 | -
PHCHGS | L 1 Pyrroline 3 hydroxy 5 carboxylate + H_2O + H+ <=> L 4 Hydroxyglutamate semialdehyde | cytosol | - | - | -
PTRCAT1: Putrescine acetyltransferase | Acetyl-CoA + Putrescine => N Acetylputrescine + Coenzyme A + H+ | cytosol | 2.3.1.57 | WP_055791558.1 | -
P5CR: Pyrroline-5-carboxylate reductase | 1-Pyrroline-5-carboxylate + 2 H+ + Nicotinamide adenine dinucleotide phosphate - reduced => Nicotinamide adenine dinucleotide phosphate + L-Proline | cytosol | 1.5.1.2 | WP_055791512.1 | -
PROD2: Proline dehydrogenase | Flavin adenine dinucleotide oxidized + L-Proline => 1-Pyrroline-5-carboxylate + Flavin adenine dinucleotide reduced + H+ | cytosol | 1.5.-.-, 1.5.99.8 | WP_055786095.1 | -
P5CRx: Pyrroline-5-carboxylate reductase(nadh) | 1-Pyrroline-5-carboxylate + 2 H+ + Nicotinamide adenine dinucleotide - reduced => Nicotinamide adenine dinucleotide + L-Proline | cytosol | 1.5.1.2, 1.5.99.8 | WP_055791512.1 | -

Genes: WP_055786095.1, WP_055786210.1, WP_055790611.1, WP_055790108.1, WP_055791512.1, WP_055791558.1